Organism: Saccharomyces cerevisiae S288C
Source: YMDB

## Reactions of these enzymes among the pathway's metabolites
1. PA(10:0/10:0) + Hydrogen Ion + Cytidine triphosphate => Pyrophosphate + CDP-DG(10:0/10:0); enzyme: Phosphatidate cytidylyltransferase (CDS1), Phosphatidate cytidylyltransferase, mitochondrial (TAM41)
2. CDP-DG(10:0/10:0) + Glycerol 3-phosphate => PGP(10:0/10:0) + hydron + Cytidine monophosphate; enzyme: CDP-diacylglycerol--glycerol-3-phosphate 3-phosphatidyltransferase (PGS1)
3. PGP(10:0/10:0) + water => phosphate + PG(10:0/10:0); enzyme: Phosphatidylglycerophosphatase GEP4, mitochondrial (GEP4)
4. PG(10:0/10:0) + CDP-DG(10:0/28:0) => Cytidine monophosphate + Hydrogen Ion + CL(10:0/10:0/10:0/28:0); enzyme: Cardiolipin synthase (CRD1)
5. CL(10:0/10:0/10:0/28:0) => 1-MLCL(0:0/10:0/10:0/28:0); enzyme: Cld1p (N1P9W4)
6. 2-MLCL(10:0/10:0/28:0/0:0) => CL(10:0/10:0/10:0/28:0); enzyme: Taz1p (N1NWI7)

## Proteins
Probable 1-acyl-sn-glycerol-3-phosphate acyltransferase (SLC1, YDL052C, P33333); Glycerol-3-phosphate O-acyltransferase 1 (GPT1, YBL011W, P32784); Glycerol-3-phosphate O-acyltransferase 2 (GPT2, YKR067W, P36148); Lysophospholipid acyltransferase (ALE1, YOR175C, Q08548); CDP-diacylglycerol--glycerol-3-phosphate 3-phosphatidyltransferase (PGS1, YCL004W, P25578); Phosphatidate cytidylyltransferase (CDS1, YBR029C, P38221); Cardiolipin synthase (CRD1, YDL142C, Q07560); Lipase 5 (TGL5, YOR081C, Q12043); Lipase 4 (TGL4, YKR089C, P36165); Phosphatidylglycerophosphatase GEP4, mitochondrial (GEP4, YHR100C, P38812); Taz1p (N1NWI7); Cld1p (N1P9W4); Mitochondrial distribution and morphology protein 35 (MDM35, YKL053C-A, O60200); Mitochondrial distribution and morphology protein 10 (MDM10, YAL010C, P18409); Maintenance of mitochondrial morphology protein 1 (MMM1, YLL006W, P41800); Mitochondrial distribution and morphology protein 34 (MDM34, YGL219C, P53083); Phosphatidate cytidylyltransferase, mitochondrial (TAM41, YGR046W, P53230); Protein UPS1, mitochondrial (UPS1, YLR193C, Q05776); Lysophosphatidic acid:oleoyl-CoA acyltransferase 1 (LOA1, YPR139C, Q06508); Mitochondrial distribution and morphology protein 12 (MDM12, YOL009C, Q92328)

## Metabolites
Coenzyme A; Glycerol 3-phosphate; Pyrophosphate; LPA(16:0/0:0); Cytidine triphosphate; Palmityl-CoA; Dihydroxyacetone phosphate; Cytidine monophosphate; NADPH; NADP; hexadec-2-enoyl-CoA; palmitoyl-CoA; hydron; water; phosphate; PA(16:0/16:1(9Z)); CL(10:0/10:0/10:0/28:0); 1-MLCL(0:0/10:0/10:0/28:0); 2-MLCL(10:0/10:0/28:0/0:0); CDP-DG(10:0/10:0); CDP-DG(10:0/28:0); PA(10:0/10:0); Glycerone phosphate; PG(10:0/10:0); PGP(10:0/10:0)

Pathway: Cardiolipin Biosynthesis CL(10:0/10:0/10:0/28:0) (PW003484)